Folate biosynthesis - Arthrobacter sp. YN
KEGG pathway arn00790
Organism: Arthrobacter sp. YN (Prokaryotes > Bacteria > Actinomycetota > Arthrobacter)
The steps and any description are KEGG's general ones. This genome's genes are matched to them by orthology.
Only part of this genome's gene assignments is listed here.
Class: Metabolism > Metabolism of cofactors and vitamins

## Tetrahydrofolate biosynthesis, GTP => THF (module M00126, complete in this genome)
1. GTP => Formamidopyrimidine nucleoside triphosphate. GTP + H2O <=> Formamidopyrimidine nucleoside triphosphate (R00428, EC 3.5.4.16). Catalysed by GTP cyclohydrolase IA: folE (CGK93_00890).
2. Formamidopyrimidine nucleoside triphosphate => 2,5-Diaminopyrimidine nucleoside triphosphate. Formamidopyrimidine nucleoside triphosphate + H2O <=> 2,5-Diaminopyrimidine nucleoside triphosphate + Formate (R05046, EC 3.5.4.16). Catalysed by GTP cyclohydrolase IA: folE.
3. 2,5-Diaminopyrimidine nucleoside triphosphate <=> 2,5-Diamino-6-(5'-triphosphoryl-3',4'-trihydroxy-2'-oxopentyl)-amino-4-oxopyrimidine (R05048, EC 3.5.4.16). Catalysed by GTP cyclohydrolase IA: folE.
4. 2,5-Diamino-6-(5'-triphosphoryl-3',4'-trihydroxy-2'-oxopentyl)-amino-4-oxopyrimidine => 7,8-Dihydroneopterin 3'-triphosphate. 7,8-Dihydroneopterin 3'-triphosphate + H2O <=> 2,5-Diamino-6-(5'-triphosphoryl-3',4'-trihydroxy-2'-oxopentyl)-amino-4-oxopyrimidine (R04639, EC 3.5.4.16). Catalysed by GTP cyclohydrolase IA: folE.
5. 7,8-Dihydroneopterin 3'-triphosphate => Dihydroneopterin phosphate. Reaction R04638.
6. Dihydroneopterin phosphate => 7,8-Dihydroneopterin. Reaction R04621.
* Alternative to steps 5-6: 7,8-Dihydroneopterin 3'-triphosphate => 7,8-Dihydroneopterin. 7,8-Dihydroneopterin 3'-triphosphate + 3 H2O <=> 7,8-Dihydroneopterin + 3 Orthophosphate (R04620, EC 3.1.3.1). Catalysed by alkaline phosphatase D: CGK93_20295.
7. 7,8-Dihydroneopterin => 6-(Hydroxymethyl)-7,8-dihydropterin. 7,8-Dihydroneopterin <=> Glycolaldehyde + 6-(Hydroxymethyl)-7,8-dihydropterin (R03504, EC 4.1.2.25). Catalysed by 7,8-dihydroneopterin aldolase/epimerase/oxygenase: folB (CGK93_00900).
8. 6-(Hydroxymethyl)-7,8-dihydropterin => 6-Hydroxymethyl-7,8-dihydropterin diphosphate. ATP + 6-(Hydroxymethyl)-7,8-dihydropterin <=> AMP + 6-Hydroxymethyl-7,8-dihydropterin diphosphate (R03503, EC 2.7.6.3). Catalysed by 2-amino-4-hydroxy-6-hydroxymethyldihydropteridine diphosphokinase: folK (CGK93_00905).
9. From the product of step 7: 6-(Hydroxymethyl)-7,8-dihydropterin => Dihydropteroate. 6-(Hydroxymethyl)-7,8-dihydropterin + 4-Aminobenzoate <=> Dihydropteroate + H2O (R03066, EC 2.5.1.15). Catalysed by dihydropteroate synthase: folP (CGK93_00895).
10. From the product of step 8: 6-Hydroxymethyl-7,8-dihydropterin diphosphate => Dihydropteroate. 6-Hydroxymethyl-7,8-dihydropterin diphosphate + 4-Aminobenzoate <=> Diphosphate + Dihydropteroate (R03067, EC 2.5.1.15). Catalysed by dihydropteroate synthase: folP.
11. Dihydropteroate => Dihydrofolate. ATP + Dihydropteroate + L-Glutamate <=> ADP + Orthophosphate + Dihydrofolate (R02237, EC 6.3.2.12, 6.3.2.17). Catalysed by dihydrofolate synthase / folylpolyglutamate synthase: CGK93_13660.
12. Dihydrofolate <=> Tetrahydrofolate. Tetrahydrofolate + NAD+ <=> Dihydrofolate + NADH + H+ (R00936, EC 1.5.1.3). Catalysed by dihydrofolate reductase: CGK93_17040. Alternatively: Tetrahydrofolate + NADP+ <=> Dihydrofolate + NADPH + H+ (R00939, EC 1.5.1.3). Catalysed by dihydrofolate reductase: CGK93_17040.

## Molybdenum cofactor biosynthesis, GTP => molybdenum cofactor (module M00880, partly present)
1. GTP => (8S)-3',8-Cyclo-7,8-dihydroguanosine 5'-triphosphate. GTP + S-Adenosyl-L-methionine + Reduced acceptor <=> (8S)-3',8-Cyclo-7,8-dihydroguanosine 5'-triphosphate + 5'-Deoxyadenosine + L-Methionine + Acceptor (R09394, EC 4.1.99.22). Catalysed by GTP 3',8-cyclase: CGK93_08115.
2. (8S)-3',8-Cyclo-7,8-dihydroguanosine 5'-triphosphate => Precursor Z. (8S)-3',8-Cyclo-7,8-dihydroguanosine 5'-triphosphate + H2O <=> Precursor Z + Diphosphate (R11372, EC 4.6.1.17). Catalysed by cyclic pyranopterin monophosphate synthase: moaC (CGK93_08140).
3. Precursor Z => Molybdopterin. Precursor Z + 2 Thiocarboxy-[sulfur-carrier protein] <=> Molybdopterin + 2 Sulfur-carrier protein (R09395, EC 2.8.1.12). Catalysed by molybdopterin synthase catalytic subunit: CGK93_08150.
4. Molybdopterin => Adenylated molybdopterin. Reaction R09726.
5. Adenylated molybdopterin => Molybdoenzyme molybdenum cofactor. Adenylated molybdopterin + Molybdate <=> Molybdoenzyme molybdenum cofactor + AMP + H2O (R09735, EC 2.10.1.1). Catalysed by molybdopterin molybdotransferase: CGK93_02445, CGK93_05285, CGK93_08135.

## Further reactions
* GTP => 2,5-Diamino-6-(5-phospho-D-ribosylamino)pyrimidin-4(3H)-one. GTP + 4 H2O <=> Formate + 2,5-Diamino-6-(5-phospho-D-ribosylamino)pyrimidin-4(3H)-one + 2 Orthophosphate (R00425, EC 3.5.4.25). Catalysed by GTP cyclohydrolase II: ribA (CGK93_09595), CGK93_10245; 3,4-dihydroxy 2-butanone 4-phosphate synthase / GTP cyclohydrolase II: ribB (CGK93_09590).
* 7,8-Dihydroneopterin 3'-triphosphate => 6-Carboxy-5,6,7,8-tetrahydropterin. 7,8-Dihydroneopterin 3'-triphosphate + H2O <=> 6-Carboxy-5,6,7,8-tetrahydropterin + Acetaldehyde + Triphosphate (R09959, EC 4.1.2.50). Catalysed by 6-pyruvoyltetrahydropterin/6-carboxytetrahydropterin synthase: CGK93_04155.
* 7,8-Dihydroneopterin 3'-triphosphate => 6-Pyruvoyltetrahydropterin. 7,8-Dihydroneopterin 3'-triphosphate <=> 6-Pyruvoyltetrahydropterin + Triphosphate (R04286, EC 4.2.3.12). Catalysed by 6-pyruvoyltetrahydropterin/6-carboxytetrahydropterin synthase: CGK93_04155.
* 7,8-Dihydroneopterin => 7,8-Dihydroxanthopterin. 7,8-Dihydroneopterin + Oxygen <=> 7,8-Dihydroxanthopterin + Formate + Glycolaldehyde (R11037, EC 1.13.11.81). Catalysed by 7,8-dihydroneopterin aldolase/epimerase/oxygenase: folB.
* 7,8-Dihydroneopterin <=> 7,8-Dihydromonapterin (R11073, EC 5.1.99.8). Catalysed by 7,8-dihydroneopterin aldolase/epimerase/oxygenase: folB.
* Dihydrofolate <=> Folate. Dihydrofolate + NAD+ <=> Folate + NADH + H+ (R02235, EC 1.5.1.3). Catalysed by dihydrofolate reductase: CGK93_17040.
* Folate => Tetrahydrofolate. Tetrahydrofolate + 2 NAD+ <=> Folate + 2 NADH + 2 H+ (R00937, EC 1.5.1.3). Catalysed by dihydrofolate reductase: CGK93_17040.
* Tetrahydrofolate <=> THF-L-glutamate. ATP + Tetrahydrofolate + L-Glutamate <=> ADP + Orthophosphate + THF-L-glutamate (R00942, EC 6.3.2.17). Catalysed by dihydrofolate synthase / folylpolyglutamate synthase: CGK93_13660.
* Folate => Tetrahydrofolate. Tetrahydrofolate + 2 NADP+ <=> Folate + 2 NADPH + 2 H+ (R00940, EC 1.5.1.3). Catalysed by dihydrofolate reductase: CGK93_17040.
* Dihydrofolate <=> Folate. Dihydrofolate + NADP+ <=> Folate + NADPH + H+ (R02236, EC 1.5.1.3). Catalysed by dihydrofolate reductase: CGK93_17040.
* 4a-Hydroxytetrahydrobiopterin => Dihydrobiopterin. 4a-Hydroxytetrahydrobiopterin <=> Dihydrobiopterin + H2O (R04734, EC 4.2.1.96). Catalysed by 4a-hydroxytetrahydrobiopterin dehydratase: CGK93_15925.
* 7,8-Dihydrobiopterin => Tetrahydrobiopterin. Tetrahydrobiopterin + NADP+ <=> 7,8-Dihydrobiopterin + NADPH + H+ (R11765, EC 1.5.1.3). Catalysed by dihydrofolate reductase: CGK93_17040.
* Chorismate => 4-Amino-4-deoxychorismate. Chorismate + L-Glutamine <=> 4-Amino-4-deoxychorismate + L-Glutamate (R01716, EC 2.6.1.85). Catalysed by para-aminobenzoate synthetase component II: CGK93_00135; para-aminobenzoate synthetase: pabB (CGK93_20450).
* 4-Amino-4-deoxychorismate => 4-Aminobenzoate. 4-Amino-4-deoxychorismate <=> 4-Aminobenzoate + Pyruvate (R05553, EC 4.1.3.38). Catalysed by 4-amino-4-deoxychorismate lyase: CGK93_20460.
* THF-polyglutamate <=> THF-polyglutamate. ATP + THF-polyglutamate(n) + L-Glutamate <=> ADP + Orthophosphate + THF-polyglutamate(n+1) (R04241, EC 6.3.2.17). Catalysed by dihydrofolate synthase / folylpolyglutamate synthase: CGK93_13660.

## Modules complete in this genome
* Tetrahydrofolate biosynthesis, GTP => THF (M00126)
